One subsystem of 260223_iJN1463_updated_6 (AzizBenA/iJN1463_plastic_producer), a genome-scale metabolic model of Pseudomonas putida KT2440: 1 reaction.
The model file names no subsystems; reactions are grouped by the subsystem or pathway that their identifiers have in BiGG, VMH, KEGG or MetaCyc, so a group may be only a fragment of its pathway.

Boundary reactions, extracellular space, leaves the system: Arsenite.

Subsystem: arsenic detoxification (mammals)